NAD de novo biosynthesis IV (anaerobic) in an organism or community that the file does not name
Subsystem of ecoli_k12 (kshitijtandon/fisabio-gapseq-workshop), a genome-scale metabolic model of an organism or community that the file does not name. It holds 5 reactions and 5 genes.

1. ATP:nicotinamide-nucleotide adenylyltransferase (rxn00105_c0), EC 2.7.7.1
   ATP + Nicotinamide ribonucleotide <=> PPi + NAD  (cytosol)
   Genes: NP_415172.1 or NP_418807.4
   KEGG R00137; MetaNetX MNXR95841

2. glycerone phosphate:iminosuccinate alkyltransferase (cyclizing) (rxn02988_c0), EC 2.5.1.72
   Iminoaspartate + Glycerone-phosphate => 2 H2O + Phosphate + Quinolinate  (cytosol)
   Genes: NP_415271.1
   KEGG R04292; MetaNetX MNXR103400

3. Nicotinate-nucleotide:pyrophosphate phosphoribosyltransferase (carboxylating) (rxn02402_c0), EC 2.4.2.19
   H+ + PRPP + Quinolinate => PPi + CO2 + Nicotinate ribonucleotide  (cytosol)
   Genes: NP_414651.1
   KEGG R03348; MetaNetX MNXR101980

4. ATP:nicotinamide-nucleotide adenylyltransferase (rxn02155_c0), EC 2.7.7.1
   ATP + Nicotinate ribonucleotide <=> PPi + Deamido-NAD  (cytosol)
   Genes: NP_415172.1 or NP_418807.4
   KEGG R03005; MetaNetX MNXR101978

5. deamido-NAD+:ammonia ligase (AMP-forming) (rxn00138_c0), EC 6.3.1.5
   NH3 + ATP + Deamido-NAD => PPi + 2 H+ + NAD + AMP  (cytosol)
   Genes: NP_416254.1
   KEGG R00189; MetaNetX MNXR101897